A KEGG organism pathway
Organism: Halomonas sp. FeN2 (Prokaryotes > Bacteria > other Gammaproteobacteria > Halomonas)
The steps and any description are KEGG's general ones. This genome's genes are matched to them by orthology.
Only part of this genome's gene assignments is listed here.

[Reactions]
  2-Chloromaleylacetate => 2-Maleylacetate. 2-Chloromaleylacetate + NADH <=> 2-Maleylacetate + NAD+ + Cl- (R05355, EC 1.3.1.32). Catalysed by maleylacetate reductase: KF947_00540.
  Benzene-1,2,4-triol => 2-Maleylacetate. Benzene-1,2,4-triol + Oxygen <=> 2-Maleylacetate (R03891, EC 1.13.11.37). Catalysed by hydroxyquinol 1,2-dioxygenase: KF947_00555.
  2,5-Dichloro-4-oxohex-2-enedioate => 2-Chloro-3-oxoadipate. 2,5-Dichloro-4-oxohex-2-enedioate + 2 NADH + 2 H+ <=> 2-Chloro-3-oxoadipate + Hydrochloric acid + 2 NAD+ (R06848, EC 1.3.1.32). Catalysed by maleylacetate reductase: KF947_00540.
  Chloroacetic acid => Glycolate. Chloroacetic acid + H2O <=> Glycolate + Hydrochloric acid (R05287, EC 3.8.1.2, 3.8.1.3). Catalysed by 2-haloacid dehalogenase: KF947_04125, KF947_05710; haloacetate dehalogenase: KF947_05840.
  4-Chlorocatechol => 3-Chloro-cis,cis-muconate. 4-Chlorocatechol + Oxygen <=> 3-Chloro-cis,cis-muconate (R04258, EC 1.13.11.1). Catalysed by catechol 1,2-dioxygenase: catA (KF947_10580), catA (KF947_10610).
  3-Chloro-cis,cis-muconate => Protoanemonin. 3-Chloro-cis,cis-muconate <=> Protoanemonin + Hydrochloric acid + CO2 (R05390, EC 5.5.1.1). Catalysed by muconate cycloisomerase: KF947_10620.
  Tetrachlorocatechol => Tetrachloro-cis,cis-muconate. Tetrachlorocatechol + Oxygen <=> Tetrachloro-cis,cis-muconate (R09134, EC 1.13.11.1). Catalysed by catechol 1,2-dioxygenase: catA.
  2,3,5-Trichloromaleylacetate => 2,4-Dichloro-3-oxoadipate. 2,3,5-Trichloromaleylacetate + 2 NADH + 2 H+ <=> 2,4-Dichloro-3-oxoadipate + 2 NAD+ + Hydrochloric acid (R09137, EC 1.3.1.32). Catalysed by maleylacetate reductase: KF947_00540.
  2,3,5-Trichloromaleylacetate => 2,4-Dichloro-3-oxoadipate. 2,3,5-Trichloromaleylacetate + 2 NADPH + 2 H+ <=> 2,4-Dichloro-3-oxoadipate + 2 NADP+ + Hydrochloric acid (R09138, EC 1.3.1.32). Catalysed by maleylacetate reductase: KF947_00540.

This pathway is Chlorocyclohexane and chlorobenzene degradation - Halomonas sp. FeN2.
KEGG pathway hafn00361
Class: Metabolism > Xenobiotics biodegradation and metabolism
